One subsystem of Salmonella_typhimurium_LT2_SEED_model (yw595/SEED), a genome-scale metabolic model of Salmonella enterica subsp. enterica serovar Typhimurium str. LT2: 5 reactions and 2 genes.

1. D-Glycerate:NADP+ 2-oxidoreductase, EC 1.1.1.26
   NAD + Glycerate <-> NADH + H+ + Hydroxypyruvate  (cytosol)
   Genes: peg.1097

2. D-Glycerate:NADP+ 2-oxidoreductase, EC 1.1.1.79
   NADP + Glycerate <-> NADPH + H+ + Hydroxypyruvate  (cytosol)
   Genes: peg.1097

3. 2-Phosphoglycolate phosphohydrolase, EC 3.1.3.18
   H2O + 2-Phosphoglycolate -> Phosphate + H+ + Glycolate  (cytosol)
   Genes: peg.3362

4. Glycolate:NAD+ oxidoreductase, EC 1.1.1.26
   NAD + Glycolate <-> NADH + Glyoxalate + H+  (cytosol)
   Genes: peg.1097

5. Glycolate:NADP+ oxidoreductase, EC 1.1.1.79
   NADP + Glycolate <-> NADPH + Glyoxalate + H+  (cytosol)
   Genes: peg.1097

Genes: peg.1097, peg.3362

Subsystem: Glycolate, glyoxylate interconversions